SRR22360824_bin.17 (ParkinsonLab/Chicken_microbiome): BIFIDOSHUNT2
Organism: an organism or community that the file does not name
21 reactions and 9 genes.

1. ATP:acetate phosphotransferase, EC 2.7.2.1
   ATP + Acetate <=> ADP + Acetylphosphate  (cytosol)
   Genes: k141_156743_2370_3554 or k141_156743_1170_2363
   KEGG R00315; MetaNetX MNXR95269

2. 2-phospho-D-glycerate hydro-lyase (phosphoenolpyruvate-forming), EC 4.2.1.11
   2-Phospho-D-glycerate <=> H2O + Phosphoenolpyruvate  (cytosol)
   Genes: k141_57185_5995_7275
   KEGG R00658; MetaNetX MNXR97932

3. ATP:pyruvate 2-O-phosphotransferase, EC 2.7.1.40
   H+ + ADP + Phosphoenolpyruvate => ATP + Pyruvate  (cytosol)
   Genes: k141_76664_1821_3212
   KEGG R00200; MetaNetX MNXR103371

4. (S)-Lactate:NAD+ oxidoreductase, EC 1.1.1.27
   NAD + L-Lactate <=> H+ + Pyruvate + NADH  (cytosol)
   Genes: k141_132413_10685_11614
   KEGG R00703; MetaNetX MNXR101040

5. GTP:pyruvate 2-O-phosphotransferase, EC 2.7.1.40
   H+ + Phosphoenolpyruvate + GDP => Pyruvate + GTP  (cytosol)
   Genes: k141_76664_1821_3212
   KEGG R00430; MetaNetX MNXR100460

6. CTP:pyruvate 2-O-phosphotransferase, EC 2.7.1.40
   H+ + Phosphoenolpyruvate + CDP => Pyruvate + CTP  (cytosol)
   Genes: k141_76664_1821_3212
   KEGG R00572; MetaNetX MNXR103373

7. UTP:pyruvate 2-O-phosphotransferase, EC 2.7.1.40
   H+ + UDP + Phosphoenolpyruvate => Pyruvate + UTP  (cytosol)
   Genes: k141_76664_1821_3212
   KEGG R00659; MetaNetX MNXR103372

8. ITP:pyruvate 2-O-phosphotransferase, EC 2.7.1.40
   H+ + Phosphoenolpyruvate + IDP => Pyruvate + ITP  (cytosol)
   Genes: k141_76664_1821_3212
   KEGG R00724; MetaNetX MNXR103374

9. dATP:pyruvate 2-O-phosphotransferase, EC 2.7.1.40
   H+ + Phosphoenolpyruvate + dADP => Pyruvate + dATP  (cytosol)
   Genes: k141_76664_1821_3212
   KEGG R01138; MetaNetX MNXR97145

10. dGTP:pyruvate 2-O-phosphotransferase, EC 2.7.1.40
   H+ + Phosphoenolpyruvate + dGDP => Pyruvate + dGTP  (cytosol)
   Genes: k141_76664_1821_3212
   KEGG R01858; MetaNetX MNXR95613

11. NTP:pyruvate O2-phosphotransferase, EC 2.7.1.40
   H+ + Phosphoenolpyruvate + NDP => Pyruvate + NTP  (cytosol)
   Genes: k141_76664_1821_3212
   KEGG R02320; MetaNetX MNXR107441

12. D-glucose-6-phosphate aldose-ketose-isomerase, EC 5.3.1.9
   D-glucose-6-phosphate <=> D-fructose-6-phosphate  (cytosol)
   Genes: k141_134918_32106_30838
   KEGG R00771; MetaNetX MNXR106678

13. beta-D-Glucose 6-phosphate ketol-isomerase, EC 5.3.1.9
   beta-D-Glucose 6-phosphate <=> D-fructose-6-phosphate  (cytosol)
   Genes: k141_134918_32106_30838

14. D-Glyceraldehyde-3-phosphate:NAD+ oxidoreductase(phosphorylating), EC 1.2.1.12
   Phosphate + NAD + Glyceraldehyde3-phosphate <=> H+ + NADH + 1,3-Bisphospho-D-glycerate  (cytosol)
   KEGG R01061; MetaNetX MNXR100040

15. ATP:3-phospho-D-glycerate 1-phosphotransferase, EC 2.7.2.3
   ATP + 3-Phosphoglycerate <=> ADP + 1,3-Bisphospho-D-glycerate  (cytosol)
   Genes: k141_57185_537_1721
   KEGG R01512; MetaNetX MNXR102538

16. 2,3-bisphospho-D-glycerate 2-phosphohydrolase, EC 5.4.2.11, 3.1.3.13
   H2O + DPG => Phosphate + 2 H+ + 3-Phosphoglycerate  (cytosol)
   Genes: k141_631_6188_5496

17. 2-Phospho-D-glycerate 2,3-phosphomutase, EC 5.4.2.12
   2-Phospho-D-glycerate <=> 3-Phosphoglycerate  (cytosol)
   Genes: k141_57185_3724_5238 or k141_631_6188_5496
   KEGG R01518; MetaNetX MNXR102547

18. alpha-D-Glucose 6-phosphate ketol-isomerase, EC 5.3.1.9
   D-glucose-6-phosphate <=> beta-D-Glucose 6-phosphate  (cytosol)
   Genes: k141_134918_32106_30838

19. 3-Mercaptolactate:NAD+ oxidoreductase, EC 1.1.1.27
   NAD + 3-Mercaptolactate <=> H+ + NADH + Mercaptopyruvate  (cytosol)
   Genes: k141_132413_10685_11614
   KEGG R03104; MetaNetX MNXR107949

20. 3-Phospho-D-erythronate hydro-lyase, EC 4.2.1.11
   3-Phospho-D-erythronate <=> H2O + Phosphoenol-4-deoxy-3-tetrulosonate  (cytosol)
   Genes: k141_57185_5995_7275
   KEGG R04206; MetaNetX MNXR108733

21. alpha-D-Glucose 6-phosphate ketol-isomerase, EC 5.3.1.9
   6-O-phosphonato-alpha-D-glucopyranose <=> 6-O-phosphonato-beta-D-fructofuranose  (cytosol)
   Genes: k141_134918_32106_30838

Genes: k141_76664_1821_3212, k141_156743_2370_3554, k141_156743_1170_2363, k141_57185_5995_7275, k141_132413_10685_11614, k141_134918_32106_30838, k141_57185_537_1721, k141_631_6188_5496, k141_57185_3724_5238